Putative Transporters in Mycobacterium avium subsp paratuberculosis K 10
Subsystem of EMBL GEMs Mycobacterium avium subsp paratuberculosis K 10, a genome-scale metabolic model of Mycobacterium avium subsp paratuberculosis K 10. It holds 5 reactions and 1 gene.
The model file names no subsystems; reactions are grouped by the subsystem or pathway that their identifiers have in BiGG, VMH, KEGG or MetaCyc, so a group may be only a fragment of its pathway.

1. Cyanate transport via proton symport (CYNTt2)
   Cyanate [extracellular space] + H+ [extracellular space] -> Cyanate [cytosol] + H+ [cytosol]

2. D-galactarte transport via proton symport, reversible (GALCTt2r)
   D-Galactarate [extracellular space] + H+ [extracellular space] <-> D-Galactarate [cytosol] + H+ [cytosol]
   Genes: WP_003875011.1

3. D-glucarate transport via proton symport, reversible (GLCRt2r)
   D-Glucarate [extracellular space] + H+ [extracellular space] <-> D-Glucarate [cytosol] + H+ [cytosol]
   Genes: WP_003875011.1

4. 3-hydroxycinnamic acid transport via proton symport, reversible (HCINNMt2r)
   3-hydroxycinnamic acid [extracellular space] + H+ [extracellular space] <-> 3-hydroxycinnamic acid [cytosol] + H+ [cytosol]

5. 3-(3-hydroxyphenyl)propionate transport via proton symport, reversible (HPPPNt2r)
   3-(3-hydroxy-phenyl)propionate [extracellular space] + H+ [extracellular space] <-> 3-(3-hydroxy-phenyl)propionate [cytosol] + H+ [cytosol]